De Novo Triacylglycerol Biosynthesis TG(14:1(9Z)/15:0/18:1(9Z)) (SMP0064370, PW065380)

Organism: Mus musculus
Category: Metabolic

Summary
A triglyceride (TG, triacylglycerol, TAG, or triacylglyceride) is an ester derived from glycerol and three fatty acids. Triglycerides are the main constituents of body fat in humans and other animals, as well as vegetable fat. They are also present in the blood to enable the bidirectional transference of adipose fat and blood glucose from the liver, and are a major component of human skin oils (Wikipedia). De novo biosynthesis of triglycerides is also known as the phosphatidic acid pathway, and it is mainly associated with the liver and adipose tissue. All membrane-localized enzymes are coloured dark green in the image. First, dihydroxyacetone phosphate (or glycerone phosphate) from glycolysis is used by the cytosolic enzyme glycerol-3-phosphate dehydrogenase [NAD(+)] to synthesize sn-glycerol 3-phosphate. Second, the mitochondrial outer membrane enzyme glycerol-3-phosphate acyltransferase esterifies an acyl-group to the sn-1 position of sn-glycerol 3-phosphate to form 1-acyl-sn-glycerol 3-phosphate (lysophosphatidic acid or LPA). The next three steps are localized to the endoplasmic reticulum membrane. The enzyme 1-acyl-sn-glycerol-3-phosphate acyltransferase converts LPA into phosphatidic acid (1,2-diacyl-sn-glycerol 3-phosphate) by esterifying an acyl-group to the sn-2 position of the glycerol backbone. Next, magnesium-dependent phosphatidate phosphatase catalyzes the conversion of phosphatidic acid into diacylglycerol. Last, the enzyme diacylglycerol O-acyltransferase synthesizes triacylglycerol from diacylglycerol and a fatty acyl-CoA.

Reactions
1. NADH + Dihydroxyacetone phosphate + Hydrogen Ion => NAD + Glycerol 3-phosphate; enzyme: Glycerol-3-phosphate dehydrogenase [NAD(+)], cytoplasmic (Gpd1)
2. Myristoleoyl-CoA + Glycerol 3-phosphate => Coenzyme A + LPA(14:1(9Z)/0:0); enzyme: Glycerol-3-phosphate acyltransferase 1, mitochondrial (Gpam)
3. Transport: LPA(14:1(9Z)/0:0) [Mitochondrial Outer Membrane] => LPA(14:1(9Z)/0:0) [Endoplasmic Reticulum Membrane]
4. Pentadecanoyl-CoA + LPA(14:1(9Z)/0:0) => Coenzyme A + PA(14:1(9Z)/15:0); enzyme: 1-acyl-sn-glycerol-3-phosphate acyltransferase beta (Agpat2)
5. Water + PA(14:1(9Z)/15:0) => DG(14:1(9Z)/15:0/0:0) + Phosphate; enzyme: Phosphatidate phosphatase LPIN1 (Lpin1)
6. Oleoyl-CoA + DG(14:1(9Z)/15:0/0:0) => Coenzyme A + TG(14:1(9Z)/15:0/18:1(9Z)); enzyme: Diacylglycerol O-acyltransferase 1 (Dgat1)

Linked pathways
Glycolysis via Dihydroxyacetone phosphate

Proteins
Diacylglycerol O-acyltransferase 1 (Dgat1, Q9Z2A7); Glycerol-3-phosphate acyltransferase 1, mitochondrial (Gpam, Q61586); Phosphatidate phosphatase LPIN1 (Lpin1, Q91ZP3); 1-acyl-sn-glycerol-3-phosphate acyltransferase beta (Agpat2, Q8K3K7); Glycerol-3-phosphate dehydrogenase [NAD(+)], cytoplasmic (Gpd1, P13707)

Metabolites
Coenzyme A; DG(14:1(9Z)/15:0/0:0); Dihydroxyacetone phosphate; Glycerol 3-phosphate; Hydrogen Ion; LPA(14:1(9Z)/0:0); Myristoleoyl-CoA; NAD; NADH; Oleoyl-CoA; PA(14:1(9Z)/15:0); Pentadecanoyl-CoA; Phosphate; TG(14:1(9Z)/15:0/18:1(9Z)); Water